One subsystem of R_gnavus (DriesClose/Validation-PaRMMoSaHN), a genome-scale metabolic model of an organism or community that the file does not name: 35 reactions and 12 genes.

1. ATP:D-glucose 6-phosphotransferase, EC 2.7.1.1, 2.7.1.2
   D-Glucose + ATP -> H+ + ADP + D-glucose-6-phosphate  (cytosol)
   Genes: BPNJPA_02350 or BPNJPA_04840
   KEGG R00299; MetaNetX MNXR100612

2. D-glucose-6-phosphate aldose-ketose-isomerase, EC 5.3.1.9
   D-glucose-6-phosphate <-> D-fructose-6-phosphate  (cytosol)
   Genes: BPNJPA_03435
   KEGG R00771; MetaNetX MNXR106678

3. ATP:D-fructose-6-phosphate 1-phosphotransferase, EC 2.7.1.11
   ATP + D-fructose-6-phosphate -> H+ + ADP + D-fructose-1,6-bisphosphate  (cytosol)
   Genes: BPNJPA_02180 or BPNJPA_02910
   KEGG R00756; MetaNetX MNXR106666

4. D-fructose-1,6-bisphosphate D-glyceraldehyde-3-phosphate-lyase (glycerone-phosphate-forming), EC 4.1.2.13, 4.1.2.7
   D-fructose-1,6-bisphosphate <-> Glycerone-phosphate + Glyceraldehyde3-phosphate  (cytosol)
   Genes: BPNJPA_01230 or BPNJPA_12325
   KEGG R01068; MetaNetX MNXR99459

5. sn-Glycerol-3-phosphate:NAD+ 2-oxidoreductase, EC 1.1.1.8
   H+ + NADH + Glycerone-phosphate -> NAD + Glycerol-3-phosphate  (cytosol)
   Genes: BPNJPA_08520
   KEGG R00842; MetaNetX MNXR99876

6. sn-glycerol-3-phosphate phosphohydrolase, EC 3.1.3.21
   H2O + Glycerol-3-phosphate -> Phosphate + Glycerol  (cytosol)
   KEGG R00841; MetaNetX MNXR99894

7. glycerol hydro-lyase (3-hydroxypropanal-forming), EC 4.2.1.30
   Glycerol -> H2O + 3-Hydroxypropanal  (cytosol)
   Genes: BPNJPA_04175 and BPNJPA_04180
   KEGG R01047; MetaNetX MNXR100324

8. Glycerol hydro-lyase, EC 4.2.1.30
   Glycerol -> H2O + Lactaldehyde  (cytosol)
   Genes: BPNJPA_04175 and BPNJPA_04180

9. Glycerol hydro-lyase, EC 4.2.1.30
   Glycerol -> H2O + L-Lactaldehyde  (cytosol)
   Genes: BPNJPA_04175 and BPNJPA_04180

10. Glycerol hydro-lyase, EC 4.2.1.30
   Glycerol -> H2O + D-Lactaldehyde  (cytosol)
   Genes: BPNJPA_04175 and BPNJPA_04180

11. Sedoheptulose 1,7-bisphosphate D-glyceraldehyde-3-phosphate-lyase, EC 4.1.2.13, 4.1.2.7
   Sedoheptulose 1,7-bisphosphate <-> Glycerone-phosphate + D-Erythrose4-phosphate  (cytosol)
   Genes: BPNJPA_01230 or BPNJPA_12325
   KEGG R01829; MetaNetX MNXR99461

12. D-Fructose 1-phosphate D-glyceraldehyde-3-phosphate-lyase, EC 4.1.2.13, 4.1.2.7
   D-fructose-1-phosphate <-> Glycerone-phosphate + D-Glyceraldehyde  (cytosol)
   Genes: BPNJPA_01230 or BPNJPA_12325
   KEGG R02568; MetaNetX MNXR99460

13. beta-D-fructose-1,6-bisphosphate D-glyceraldehyde-3-phosphate-lyase (glycerone-phosphate-forming), EC 4.1.2.13, 4.1.2.7
   1,6-di-O-phosphonato-beta-D-fructofuranose <-> Glycerone-phosphate + Glyceraldehyde3-phosphate  (cytosol)
   Genes: BPNJPA_01230 or BPNJPA_12325

14. CTP:D-fructose-6-phosphate 1-phosphotransferase, EC 2.7.1.11
   CTP + D-fructose-6-phosphate -> H+ + CDP + D-fructose-1,6-bisphosphate  (cytosol)
   Genes: BPNJPA_02180 or BPNJPA_02910
   KEGG R00767; MetaNetX MNXR106674

15. UTP:D-fructose-6-phosphate 1-phosphotransferase, EC 2.7.1.11
   UTP + D-fructose-6-phosphate -> H+ + UDP + D-fructose-1,6-bisphosphate  (cytosol)
   Genes: BPNJPA_02180 or BPNJPA_02910
   KEGG R00769; MetaNetX MNXR106676

16. ITP:D-fructose-6-phosphate 1-phosphotransferase, EC 2.7.1.11
   ITP + D-fructose-6-phosphate -> H+ + IDP + D-fructose-1,6-bisphosphate  (cytosol)
   Genes: BPNJPA_02180 or BPNJPA_02910
   KEGG R00770; MetaNetX MNXR106677

17. beta-D-Glucose 6-phosphate ketol-isomerase, EC 5.3.1.9
   beta-D-Glucose 6-phosphate <-> D-fructose-6-phosphate  (cytosol)
   Genes: BPNJPA_03435

18. alpha-D-Glucose 6-phosphate ketol-isomerase, EC 5.3.1.9
   D-glucose-6-phosphate <-> beta-D-Glucose 6-phosphate  (cytosol)
   Genes: BPNJPA_03435

19. ATP:beta-D-glucose 6-phosphotransferase, EC 2.7.1.1, 2.7.1.2
   beta-D-Glucose + ATP -> H+ + ADP + beta-D-Glucose 6-phosphate  (cytosol)
   Genes: BPNJPA_02350 or BPNJPA_04840
   KEGG R01600; MetaNetX MNXR107081

20. ATP:Sedoheptulose 7-phosphate 1-phosphotransferase, EC 2.7.1.11
   ATP + Sedoheptulose7-phosphate -> H+ + ADP + Sedoheptulose 1,7-bisphosphate  (cytosol)
   Genes: BPNJPA_02180 or BPNJPA_02910
   KEGG R01843; MetaNetX MNXR102510

21. CTP:Sedoheptulose 7-phosphate 1-phosphotransferase, EC 2.7.1.11
   CTP + Sedoheptulose7-phosphate -> H+ + CDP + Sedoheptulose 1,7-bisphosphate  (cytosol)
   Genes: BPNJPA_02180 or BPNJPA_02910

22. UTP:Sedoheptulose 7-phosphate 1-phosphotransferase, EC 2.7.1.11
   UTP + Sedoheptulose7-phosphate -> H+ + UDP + Sedoheptulose 1,7-bisphosphate  (cytosol)
   Genes: BPNJPA_02180 or BPNJPA_02910

23. ITP:Sedoheptulose 7-phosphate 1-phosphotransferase, EC 2.7.1.11
   ITP + Sedoheptulose7-phosphate -> H+ + IDP + Sedoheptulose 1,7-bisphosphate  (cytosol)
   Genes: BPNJPA_02180 or BPNJPA_02910

24. ATP:D-tagatose-6-phosphate 1-phosphotransferase, EC 2.7.1.11
   ATP + D-Tagatose 6-phosphate -> H+ + ADP + D-Tagatose 1,6-biphosphate  (cytosol)
   Genes: BPNJPA_02180 or BPNJPA_02910 or BPNJPA_05900 or BPNJPA_12305
   KEGG R03236; MetaNetX MNXR102509

25. CTP:D-Tagatose 6-phosphate 1-phosphotransferase, EC 2.7.1.11
   CTP + D-Tagatose 6-phosphate -> H+ + CDP + D-Tagatose 1,6-biphosphate  (cytosol)
   Genes: BPNJPA_02180 or BPNJPA_02910
   KEGG R03237; MetaNetX MNXR108039

26. UTP:D-Tagatose 6-phosphate 1-phosphotransferase, EC 2.7.1.11
   UTP + D-Tagatose 6-phosphate -> H+ + UDP + D-Tagatose 1,6-biphosphate  (cytosol)
   Genes: BPNJPA_02180 or BPNJPA_02910
   KEGG R03238; MetaNetX MNXR108040

27. ITP:D-Tagatose 6-phosphate 1-phosphotransferase, EC 2.7.1.11
   ITP + D-Tagatose 6-phosphate -> H+ + IDP + D-Tagatose 1,6-biphosphate  (cytosol)
   Genes: BPNJPA_02180 or BPNJPA_02910
   KEGG R03239; MetaNetX MNXR108041

28. sn-glycerol-1-phosphate phosphohydrolase, EC 3.1.3.21
   H2O + DL-Glyceryl 1-phosphate -> Phosphate + H+ + Glycerol  (cytosol)
   KEGG R08658; MetaNetX MNXR112173

29. ATP:alpha-D-glucose 6-phosphotransferase, EC 2.7.1.1, 2.7.1.2
   ATP + ALPHA-D-GLUCOSE -> H+ + ADP + 6-O-phosphonato-alpha-D-glucopyranose  (cytosol)
   Genes: BPNJPA_02350 or BPNJPA_04840

30. alpha-D-Glucose 6-phosphate ketol-isomerase, EC 5.3.1.9
   6-O-phosphonato-alpha-D-glucopyranose <-> 6-O-phosphonato-beta-D-fructofuranose  (cytosol)
   Genes: BPNJPA_03435

31. CTP:D-fructose-6-phosphate 1-phosphotransferase, EC 2.7.1.11
   CTP + 6-O-phosphonato-beta-D-fructofuranose -> H+ + CDP + 1,6-di-O-phosphonato-beta-D-fructofuranose  (cytosol)
   Genes: BPNJPA_02180 or BPNJPA_02910

32. UTP:D-fructose-6-phosphate 1-phosphotransferase, EC 2.7.1.11
   UTP + 6-O-phosphonato-beta-D-fructofuranose -> H+ + UDP + 1,6-di-O-phosphonato-beta-D-fructofuranose  (cytosol)
   Genes: BPNJPA_02180 or BPNJPA_02910

33. ITP:D-fructose-6-phosphate 1-phosphotransferase, EC 2.7.1.11
   ITP + 6-O-phosphonato-beta-D-fructofuranose -> H+ + IDP + 1,6-di-O-phosphonato-beta-D-fructofuranose  (cytosol)
   Genes: BPNJPA_02180 or BPNJPA_02910

34. ATP:D-fructose-6-phosphate 1-phosphotransferase, EC 2.7.1.11
   ATP + 6-O-phosphonato-beta-D-fructofuranose -> H+ + ADP + 1,6-di-O-phosphonato-beta-D-fructofuranose  (cytosol)
   Genes: BPNJPA_02180 or BPNJPA_02910

35. alpha-glycerophosphatase, EC 3.1.3.21
   H2O + 2,3-dihydroxypropyl phosphate -> Phosphate + Glycerol  (cytosol)

Subsystem: 1,3-propanediol biosynthesis (engineered)